Galactose metabolism in Escherichia coli KTE211
Subsystem of AGORA2 Escherichia coli KTE211, a genome-scale metabolic model of Escherichia coli KTE211, version 2.01. It holds 15 reactions and 24 genes.

- 6-Phospho-D-galactose <=> D-Tagatose 6-phosphate in the cytosol. galactose-6-phosphate isomerase (EC 5.3.1.26), encoded by WP_000151755.1 or A15W_RS20245. MetaNetX MNXR55526.
- Galactitol 1-phosphate + NAD+ <=> H+ + NADH + D-Tagatose 6-phosphate in the cytosol. Galactitol-1-phosphate dehydrogenase (EC 1.1.1.251), encoded by (A15W_RS10125 or WP_000844233.1) or (WP_000844233.1 or A15W_RS10125). MetaNetX MNXR2713.
- D-Galactonate => 2-Dehydro-3-deoxy-D-galactonate + H2O in the cytosol. galactonate dehydratase (EC 4.2.1.6), encoded by A15W_RS01750 or A15W_RS01750. MetaNetX MNXR2500.
- 2-Dehydro-3-deoxy-D-galactonate + ATP => 2-Dehydro-3-deoxy-D-galactonate 6-phosphate + ADP + H+ in the cytosol. 2-dehydro-3-deoxygalactonokinase (EC 2.7.1.58), encoded by A15W_RS01740 or A15W_RS00990. MetaNetX MNXR33792.
- 2-Dehydro-3-deoxy-D-galactonate 6-phosphate <=> Glyceraldehyde 3-phosphate + Pyruvate in the cytosol. 2-dehydro-3-deoxy-6-phosphogalactonate aldolase (EC 4.1.2.21), encoded by (A15W_RS01745 or A15W_RS00995) or A15W_RS05165. MetaNetX MNXR55208.
- D-Tagatose 1,6-biphosphate <=> Dihydroxyacetone phosphate + Glyceraldehyde 3-phosphate in the cytosol. Tagatose-bisphosphate aldolase (EC 4.1.2.40), encoded by A15W_RS04800. MetaNetX MNXR51075.
- Galactitol 1-phosphate + NAD+ <=> L-Tagatose 6-phosphate + NADH in the cytosol. galactitol-1-phosphate:NAD+ oxidoreductase, encoded by A15W_RS10125 or WP_000844233.1.
- 3-Ketolactose + H2O <=> 3-Keto-beta-D-galactose + beta D-glucose in the cytosol. 3-Ketolactose galactohydrolase, encoded by A15W_RS18285.
- H2O + Lactose => D-Galactose + D-glucose in the cytosol. b-galactosidase (EC 3.2.1.23), encoded by A15W_RS18285 or A15W_RS18285. MetaNetX MNXR93705.
- ATP + D-Galactose => ADP + D-galactopyranose 1-phosphate + H+ in the cytosol. Galactokinase (EC 2.7.1.6), encoded by WP_000053415.1 or A15W_RS16415. MetaNetX MNXR32659.
- D-galactopyranose 1-phosphate + H+ + UTP <=> Diphosphate + UDP-D-galactose(2-) in the cytosol. Galactose-1-Phosphate Uridylyltransferase (EC 2.7.7.10, 2.7.7.64), encoded by WP_000191512.1 or A15W_RS16410. Rhea 14212; KEGG R00502; MetaNetX MNXR100014.
- UDPglucose <=> UDP-D-galactose(2-) in the cytosol. UDPglucose 4-Epimerase (EC 5.1.3.2), encoded by A15W_RS16405 or WP_001265440.1. KEGG R00291; MetaNetX MNXR105057.
- D-galactopyranose 1-phosphate + UDPglucose <=> D-Glucose 1-phosphate + UDP-D-galactose(2-) in the cytosol. UDPglucose-Hexose-1-Phosphate Uridylyltransferase (EC 2.7.7.12), no gene assigned. KEGG R00955; MetaNetX MNXR105090.
- D-Glucose 1-phosphate + H+ + UTP <=> Diphosphate + UDPglucose in the cytosol. UTP-Glucose-1-Phosphate Uridylyltransferase (EC 2.7.7.9), encoded by A15W_RS10335 or WP_000718995.1 or WP_000183060.1 or A15W_RS13820. MetaNetX MNXR69105.
- 1,4-Lactone + H2O <=> 4-Hydroxyacid + H+ in the cytosol. 1,4-Lactone hydroxyacylhydrolase, encoded by WP_000635528.1 or WP_000152940.1.

Genes: A15W_RS01740, A15W_RS00990, A15W_RS01745, A15W_RS00995, A15W_RS05165, WP_000151755.1, A15W_RS20245, A15W_RS01750, WP_000053415.1, A15W_RS16415, WP_000191512.1, A15W_RS16410, A15W_RS10335, WP_000718995.1, WP_000183060.1, A15W_RS13820, A15W_RS10125, WP_000844233.1, A15W_RS18285, WP_000635528.1, WP_000152940.1, A15W_RS04800, A15W_RS16405, WP_001265440.1